Alanine, aspartate and glutamate metabolism in an organism or community that the file does not name
Subsystem of S95_minglc_871_04-11-2021 (andreas-wagner-uzh/community-assembly-2022), a genome-scale metabolic model of an organism or community that the file does not name. It holds 7 reactions.
The model file names no subsystems; reactions are grouped by the subsystem or pathway that their identifiers have in BiGG, VMH, KEGG or MetaCyc, so a group may be only a fragment of its pathway.

1. N-Carbamoyl-L-aspartate amidohydrolase (R00484)
   H2O + cbasp => CO2 + NH3 + L-Aspartate  (cytosol)

2. L-Aspartate racemase (R00491)
   L-Aspartate => D-Aspartate  (cytosol)

3. N-Acetyl-L-aspartate amidohydrolase (R00488)
   H2O + N-Acetyl-L-aspartate => Acetate + L-Aspartate  (cytosol)

4. L-Alanine:NAD+ oxidoreductase (deaminating) (R00396)
   NADH + NH3 + Pyruvate + H+ => H2O + NAD + L-Alanine  (cytosol)

5. L-Glutamine amidohydrolase (R00256)
   H2O + L-Glutamine => NH3 + L-Glutamate  (cytosol)

6. L-Glutamate:NAD+ oxidoreductase (deaminating) (R00243)
   H2O + NAD + L-Glutamate <=> NADH + NH3 + 2-Oxoglutarate + H+  (cytosol)

7. 2-Oxoglutaramate amidohydrolase (R00269)
   H2O + 2-Oxoglutaramate => NH3 + 2-Oxoglutarate  (cytosol)